Path2Models BMID000000141886: Alanine, aspartate and glutamate metabolism
Organism: Streptosporangium roseum (strain ATCC 12428 / DSM 43021 / JCM 3005 / NI 9100)
31 reactions and 87 genes.
The model assigns no subsystems; reactions are grouped by the KEGG pathway of their KEGG reaction, so a group may be only a fragment of its pathway. Arrows are two-way because the pipeline did not curate directions.

1. 5-phosphoribosylamine:diphosphate phospho-alpha-D-ribosyltransferase (glutamate-amidating), EC 2.4.2.14
   H2O + L-glutamine zwitterion + 5-phosphoribosyl diphosphate <=> diphosphate(3-) + 5-phosphonato-D-ribosylaminium(1-) + L-glutamate  (intracellular)
   Genes: Sros_8991 or MetaCyc_GI0V_9070_MONOMER

2. hydrogen-carbonate:L-glutamine amido-ligase (ADP-forming, carbamate-phosphorylating), EC 6.3.5.5
   H2O + 2 ATP + L-glutamine zwitterion + bicarbonate <=> 2 H(+) + carbamoyl phosphate(2-) + 2 ADP + L-glutamate + phosphate  (intracellular)
   Genes: Sros_2807 or Sros_2808 or MetaCyc_GI0V_1311_MONOMER or MetaCyc_GI0V_2830_MONOMER or MetaCyc_GI0V_3824_MONOMER or MetaCyc_GI0V_5410_MONOMER or MetaCyc_GI0V_6403_MONOMER or MetaCyc_GI0V_2829_MONOMER

3. carbamoyl-phosphate:L-aspartate carbamoyltransferase, EC 2.1.3.2
   H(+) + N-carbamoyl-L-aspartate(2-) + phosphate <=> carbamoyl phosphate(2-) + L-aspartate(1-)  (intracellular)
   Genes: Sros_2805 or MetaCyc_GI0V_2827_MONOMER

4. IMP:L-aspartate ligase (GDP-forming), EC 6.3.4.4
   H(+) + IMP(2-) + L-aspartate(1-) + GTP <=> 2 H(+) + GDP(2-) + N(6)-(1,2-dicarboxylatoethyl)-AMP(4-) + phosphate  (intracellular)
   Genes: Sros_0389 or Sros_8967 or MetaCyc_GI0V_395_MONOMER or MetaCyc_GI0V_9046_MONOMER

5. N6-(1,2-dicarboxyethyl)AMP AMP-lyase (fumarate-forming), EC 4.3.2.2
   AMP + fumarate(2-) <=> N(6)-(1,2-dicarboxylatoethyl)-AMP(4-)  (intracellular)
   Genes: Sros_4439 or MetaCyc_GI0V_4469_MONOMER

6. L-aspartate:L-glutamine amido-ligase (AMP-forming), EC 6.3.5.4
   H2O + ATP + L-glutamine zwitterion + L-aspartate(1-) <=> H(+) + diphosphate(3-) + AMP + L-asparagine zwitterion + L-glutamate  (intracellular)
   Genes: Sros_3531 or Sros_4169 or Sros_6500 or Sros_0337 or Sros_2949 or Sros_2950 or MetaCyc_GI0V_3555_MONOMER or MetaCyc_GI0V_6545_MONOMER or MetaCyc_GI0V_4199_MONOMER or MetaCyc_GI0V_5284_MONOMER

7. L-Asparagine amidohydrolase, EC 3.5.1.1, 3.5.1.38, 3.5.5.4
   NH4(+) + L-aspartate(1-) <=> L-asparagine zwitterion + H2O  (intracellular)
   Genes: Sros_0337 or Sros_3531 or Sros_4169 or Sros_6500 or MetaCyc_GI0V_343_MONOMER or MetaCyc_GI0V_932_MONOMER

8. L-aspartate:ammonia ligase (AMP-forming), EC 6.3.1.1, 6.3.5.4
   H(+) + diphosphate(3-) + AMP + L-asparagine zwitterion <=> NH4(+) + ATP + L-aspartate(1-)  (intracellular)
   Genes: Sros_0337 or Sros_3531 or Sros_4169 or Sros_6500 or MetaCyc_GI0V_3555_MONOMER or MetaCyc_GI0V_6545_MONOMER or MetaCyc_GI0V_4199_MONOMER or MetaCyc_GI0V_5284_MONOMER

9. aspartate racemase, EC 5.1.1.13
   D-aspartate(1-) <=> L-aspartate(1-)  (intracellular)
   Genes: Sros_4590 or MetaCyc_GI0V_4620_MONOMER

10. L-Aspartate:2-oxoglutarate aminotransferase, EC 2.6.1.1
   oxaloacetate + L-glutamate <=> 2-oxoglutarate + L-aspartate(1-)  (intracellular)
   Genes: Sros_9291

11. L-Glutamate:NADP+ oxidoreductase (transaminating), EC 1.4.1.13
   H(+) + 2-oxoglutarate + L-glutamine zwitterion + NADPH <=> NADP(+) + 2 L-glutamate  (intracellular)
   Genes: Sros_2949 or Sros_2950 or Sros_1449 or Sros_2327 or Sros_5524 or Sros_9291 or Sros_3531 or Sros_4169 or Sros_6500 or MetaCyc_GI0V_4201_MONOMER

12. L-glutamate:NAD+ oxidoreductase (transaminating), EC 1.4.1.14
   H(+) + NADH(2-) + 2-oxoglutarate + L-glutamine zwitterion <=> NAD(+) + 2 L-glutamate  (intracellular)
   Genes: Sros_2949 or Sros_2950 or Sros_1449 or Sros_2327 or Sros_5524 or Sros_9291 or Sros_3531 or Sros_4169 or Sros_6500 or MetaCyc_GI0V_2972_MONOMER

13. L-glutamate:NAD+ oxidoreductase (deaminating), EC 1.4.1.2, 1.4.1.3, 1.4.1.4
   H2O + NAD(+) + L-glutamate <=> H(+) + NADH(2-) + NH4(+) + 2-oxoglutarate  (intracellular)
   Genes: Sros_1449 or Sros_2327 or Sros_5524 or Sros_2949 or Sros_2950 or Sros_9291 or MetaCyc_GI0V_1461_MONOMER

14. L-Glutamate:NADP+ oxidoreductase (deaminating), EC 1.4.1.13, 1.4.1.2, 1.4.1.3, 1.4.1.4
   H2O + NADP(+) + L-glutamate <=> H(+) + NH4(+) + 2-oxoglutarate + NADPH  (intracellular)
   Genes: Sros_2327 or Sros_5524 or Sros_1449 or Sros_2949 or Sros_2950 or Sros_9291 or MetaCyc_GI0V_2345_MONOMER or MetaCyc_GI0V_4201_MONOMER or MetaCyc_GI0V_5554_MONOMER

15. 4-aminobutanoate:2-oxoglutarate aminotransferase, EC 2.6.1.19
   4-oxobutanoate + L-glutamate <=> 4-aminobutanoate + 2-oxoglutarate  (intracellular)
   Genes: Sros_1947 or Sros_1956 or MetaCyc_GI0V_1974_MONOMER

16. 4-aminobutyrate transaminase (pyruvate dependent), EC 2.6.1.-, 2.6.1.96
   4-oxobutanoate + L-alanine zwitterion <=> 4-aminobutanoate + pyruvate  (intracellular)
   Genes: Sros_1947 or Sros_1956

17. L-Alanine:NAD+ oxidoreductase (deaminating), EC 1.4.1.1
   H2O + L-alanine zwitterion + NAD(+) <=> H(+) + NADH(2-) + NH4(+) + pyruvate  (intracellular)
   Genes: Sros_1520 or Sros_2565 or MetaCyc_GI0V_1533_MONOMER or MetaCyc_GI0V_2587_MONOMER

18. Succinate-semialdehyde:NAD+ oxidoreductase, EC 1.2.1.16, 1.2.1.24
   2 H(+) + NADH(2-) + succinate(2-) <=> 4-oxobutanoate + H2O + NAD(+)  (intracellular)
   Genes: Sros_1175 or Sros_3924 or Sros_5743 or MetaCyc_GI0V_5773_MONOMER

19. (S)-1-pyrroline-5-carboxylate:NAD+ oxidoreductase, EC 1.5.1.-, 1.5.1.12
   2 H2O + (S)-1-pyrroline-5-carboxylate + NAD(+) <=> H(+) + NADH(2-) + L-glutamate  (intracellular)
   Genes: Sros_3096

20. L-Glutamate:ammonia ligase (ADP-forming), EC 6.3.1.2
   H(+) + L-glutamine zwitterion + ADP + phosphate <=> NH4(+) + ATP + L-glutamate  (intracellular)
   Genes: Sros_1760 or Sros_2040 or Sros_2611 or Sros_2629 or Sros_2916 or Sros_7497 or Sros_7851 or MetaCyc_GI0V_2633_MONOMER or MetaCyc_GI0V_2651_MONOMER or MetaCyc_GI0V_2938_MONOMER or MetaCyc_GI0V_7910_MONOMER or MetaCyc_GI0V_1775_MONOMER or MetaCyc_GI0V_2058_MONOMER or MetaCyc_GI0V_7554_MONOMER

21. (S)-1-pyrroline-5-carboxylate:NADP+ oxidoreductase, EC 1.5.1.12
   2 H2O + (S)-1-pyrroline-5-carboxylate + NADP(+) <=> H(+) + NADPH + L-glutamate  (intracellular)
   Genes: Sros_3096 or MetaCyc_GI0V_3119_MONOMER

22. L-glutamine:D-fructose-6-phosphate isomerase (deaminating), EC 2.6.1.16
   L-glutamine zwitterion + beta-D-fructofuranose 6-phosphate(2-) <=> 2-ammonio-2-deoxy-D-glucopyranose 6-phosphate(1-) + L-glutamate  (intracellular)
   Genes: Sros_1138 or Sros_1425 or Sros_6271 or MetaCyc_GI0V_1150_MONOMER or MetaCyc_GI0V_6312_MONOMER or MetaCyc_GI0V_1437_MONOMER

23. L-Glutamine amidohydrolase, EC 1.4.1.13, 1.4.7.1, 3.5.1.2, 3.5.1.38, 4.3.3.6, 6.3.5.4, 6.3.5.5
   H2O + L-glutamine zwitterion <=> NH4(+) + L-glutamate  (intracellular)
   Genes: Sros_1760 or Sros_2040 or Sros_2611 or Sros_2629 or Sros_2916 or Sros_7497 or Sros_7851 or MetaCyc_GI0V_1311_MONOMER or MetaCyc_GI0V_2830_MONOMER or MetaCyc_GI0V_3555_MONOMER or MetaCyc_GI0V_3824_MONOMER or MetaCyc_GI0V_4201_MONOMER or MetaCyc_GI0V_5410_MONOMER or MetaCyc_GI0V_6403_MONOMER or MetaCyc_GI0V_6545_MONOMER or MetaCyc_GI0V_2829_MONOMER or MetaCyc_GI0V_2971_MONOMER or MetaCyc_GI0V_4199_MONOMER or MetaCyc_GI0V_5284_MONOMER

24. L-Alanine:2-oxoglutarate aminotransferase, EC 2.6.1.2
   pyruvate + L-glutamate <=> 2-oxoglutarate + L-alanine zwitterion  (intracellular)
   Genes: Sros_1520 or Sros_2565 or Sros_9291

25. L-Alanine:glyoxylate aminotransferase, EC 2.6.1.44
   pyruvate + glycine <=> L-alanine zwitterion + glyoxylate  (intracellular)
   Genes: Sros_1520 or Sros_2565

26. L-alanine:oxaloacetate aminotransferase, EC 2.6.1.12
   pyruvate + L-aspartate(1-) <=> L-alanine zwitterion + oxaloacetate  (intracellular)
   Genes: Sros_1520 or Sros_2565

27. D-Aspartate:oxygen oxidoreductase (deaminating), EC 1.4.3.1, 1.4.3.15
   H2O + dioxygen + D-aspartate(1-) <=> NH4(+) + hydrogen peroxide + oxaloacetate  (intracellular)
   Genes: MetaCyc_GI0V_8893_MONOMER

28. Carbon-dioxide:ammonia ligase (ADP-forming,carbamate-phosphorylating), EC 6.3.4.16
   3 H(+) + carbamoyl phosphate(2-) + 2 ADP + phosphate <=> CO(2) + NH4(+) + H2O + 2 ATP  (intracellular)
   Genes: Sros_2798 or Sros_6542 or MetaCyc_GI0V_2830_MONOMER

29. Succinate-semialdehyde:NADP+ oxidoreductase, EC 1.2.1.16, 1.2.1.79
   2 H(+) + succinate(2-) + NADPH <=> 4-oxobutanoate + H2O + NADP(+)  (intracellular)
   Genes: Sros_1175 or Sros_3924 or Sros_5743 or MetaCyc_GI0V_1187_MONOMER or MetaCyc_GI0V_1977_MONOMER or MetaCyc_GI0V_3950_MONOMER

30. L-Citrulline:L-aspartate ligase (AMP-forming), EC 6.3.4.5
   H(+) + diphosphate(3-) + AMP + (N(omega)-L-arginino)succinate(1-) <=> L-citrulline zwitterion + ATP + L-aspartate(1-)  (intracellular)
   Genes: Sros_6071 or Sros_9344 or MetaCyc_GI0V_6105_MONOMER or MetaCyc_GI0V_9432_MONOMER

31. 2-(Nomega-L-arginino)succinate arginine-lyase (fumarate-forming), EC 4.3.2.1
   L-argininium(1+) + fumarate(2-) <=> (N(omega)-L-arginino)succinate(1-)  (intracellular)
   Genes: Sros_6070 or MetaCyc_GI0V_6104_MONOMER

Genes: Sros_8991, MetaCyc_GI0V_9070_MONOMER, Sros_4439, MetaCyc_GI0V_4469_MONOMER, Sros_0389, Sros_8967, MetaCyc_GI0V_395_MONOMER, MetaCyc_GI0V_9046_MONOMER, Sros_2807, Sros_2808, MetaCyc_GI0V_1311_MONOMER, MetaCyc_GI0V_2830_MONOMER, MetaCyc_GI0V_3824_MONOMER, MetaCyc_GI0V_5410_MONOMER, MetaCyc_GI0V_6403_MONOMER, MetaCyc_GI0V_2829_MONOMER, Sros_2805, MetaCyc_GI0V_2827_MONOMER, Sros_3531, Sros_4169, Sros_6500, Sros_0337, Sros_2949, Sros_2950, MetaCyc_GI0V_3555_MONOMER, MetaCyc_GI0V_6545_MONOMER, MetaCyc_GI0V_4199_MONOMER, MetaCyc_GI0V_5284_MONOMER, MetaCyc_GI0V_343_MONOMER, MetaCyc_GI0V_932_MONOMER, Sros_4590, MetaCyc_GI0V_4620_MONOMER, Sros_9291, Sros_6071, Sros_9344, MetaCyc_GI0V_6105_MONOMER, MetaCyc_GI0V_9432_MONOMER, Sros_6070, MetaCyc_GI0V_6104_MONOMER, Sros_1520, Sros_2565, MetaCyc_GI0V_1533_MONOMER, MetaCyc_GI0V_2587_MONOMER, Sros_1175, Sros_3924, Sros_5743, MetaCyc_GI0V_5773_MONOMER, MetaCyc_GI0V_1187_MONOMER, MetaCyc_GI0V_1977_MONOMER, MetaCyc_GI0V_3950_MONOMER, Sros_1449, Sros_2327, Sros_5524, MetaCyc_GI0V_4201_MONOMER, MetaCyc_GI0V_2972_MONOMER, MetaCyc_GI0V_1461_MONOMER, MetaCyc_GI0V_2345_MONOMER, MetaCyc_GI0V_5554_MONOMER, Sros_1947, Sros_1956, MetaCyc_GI0V_1974_MONOMER, Sros_1760, Sros_2040, Sros_2611, Sros_2629, Sros_2916, Sros_7497, Sros_7851, MetaCyc_GI0V_2633_MONOMER, MetaCyc_GI0V_2651_MONOMER, MetaCyc_GI0V_2938_MONOMER, MetaCyc_GI0V_7910_MONOMER, MetaCyc_GI0V_1775_MONOMER, MetaCyc_GI0V_2058_MONOMER, MetaCyc_GI0V_7554_MONOMER, Sros_3096, MetaCyc_GI0V_3119_MONOMER, Sros_1138, Sros_1425, Sros_6271, MetaCyc_GI0V_1150_MONOMER, MetaCyc_GI0V_6312_MONOMER, MetaCyc_GI0V_1437_MONOMER, MetaCyc_GI0V_2971_MONOMER, Sros_2798, Sros_6542, MetaCyc_GI0V_8893_MONOMER